Exchange and demand reactions in an organism or community that the file does not name
Subsystem of WholeCellRBC (SBRG/MASSpy), a genome-scale metabolic model of an organism or community that the file does not name. It holds 6 reactions.

Boundary reactions, extracellular space, both ways: 2-Oxoglutarate; L-Asparagine; L-Serine; L-Threonine; 5-Oxoproline; Citrate.